Geraniol degradation in Thermus thermophilus JL-18
Subsystem of Path2Models BMID000000142516, a genome-scale metabolic model of Thermus thermophilus JL-18. It holds 2 reactions and 2 genes.
The model assigns no subsystems; reactions are grouped by the KEGG pathway of their KEGG reaction, so a group may be only a fragment of its pathway. Arrows are two-way because the pipeline did not curate directions.

reaction | equation | compartment | EC | gene rule | PMID
MNXR17832_i: 3-hydroxy-5-methylhex-4-enoyl-CoA hydro-lyase | H2O + (2E)-5-methylhexa-2,4-dienoyl-CoA ⇌ 3-hydroxy-5-methylhex-4-enoyl-CoA | intracellular | 4.2.1.-, 4.2.1.17 | TtJL18_0185 | -
MNXR56735_i: 3-hydroxy-3-(4-methylpent-3-en-1-yl)glutaryl-CoA acetate-lyase (7-methyl-3-oxooct-6-enoyl-CoA-forming) | 4 H(+) + acetate + 7-methyl-3-oxooct-6-enoyl-CoA OK ⇌ 4 H(+) + 3-hydroxy-3-(4-methylpent-3-en-1-yl)glutaryl-CoA(5-) | intracellular | 4.1.3.26, 4.1.3.4 | TtJL18_0516 | -

Genes: TtJL18_0185, TtJL18_0516